One subsystem of AGORA2 Streptococcus sanguinis VMC66, a genome-scale metabolic model of Streptococcus sanguinis VMC66, version 2.01: 7 reactions and 13 genes.

1. Ferroxidase, EC 1.16.3.1
   4 Fe2+ + 4 H+ + O2 → 4 Fe3+ + 2 H2O  (cytosol)
   Genes: HMPREF9398_RS02455

2. GTP diphosphokinase, EC 2.7.6.5
   ATP + GTP → AMP + Guanosine 3-diphosphate 5-triphosphate + H+  (cytosol)
   Genes: HMPREF9398_RS00670 or (HMPREF9398_RS04995 or WP_002896695.1 or HMPREF9398_RS07565 or WP_002894585.1 or WP_002895452.1)

3. 5-Nucleotidase (dTMP), EC 3.1.3.35, 3.1.3.5, 3.1.3.89
   H2O + NMN → phosphate + N-Ribosylnicotinamide  (cytosol)
   Genes: HMPREF9398_RS05120

4. Acid Phosphatase (FMN), EC 3.1.3.2
   FMN + H2O → phosphate + Riboflavin  (cytosol)
   Genes: WP_032914191.1

5. Riboflavin Kinase, EC 2.7.1.26
   ATP + Riboflavin → ADP + FMN + H+  (cytosol)
   Genes: 888825.3.734_17_19.peg

6. FMN Adenylyltransferase, EC 2.7.7.2
   ATP + FMN + H+ → FAD + Diphosphate  (cytosol)
   Genes: 888825.3.734_17_19.peg

7. FMN reductase, EC 1.5.1.29
   FMN + H+ + NADH → Reduced FMN + NAD+  (cytosol)
   Genes: DQM63_RS05515 or WP_002895223.1 or WP_002895552.1

Subsystem: Vitamin B2 metabolism